# Cardiolipin Biosynthesis CL(22:5(4Z,7Z,10Z,13Z,16Z)/20:4(5Z,8Z,11Z,14Z)/22:6(4Z,7Z,10Z,13Z,16Z,19Z)/20:4(5Z,8Z,11Z,14Z)) (SMP0072388, PW073404)

Organism: Mus musculus
Category: Metabolic

## Summary
Cardiolipin (CL) is an important component of the inner mitochondrial membrane where it constitutes about 20% of the total lipid composition. It is essential for the optimal function of numerous enzymes that are involved in mitochondrial energy metabolism (Wikipedia). Cardiolipin biosynthesis occurs mainly in the mitochondria, but there also exists an alternative synthesis route for CDP-diacylglycerol that takes place in the endoplasmic reticulum. This second route may supplement this pathway. All membrane-localized enzymes are coloured dark green in the image. First, dihydroxyacetone phosphate (or glycerone phosphate) from glycolysis is used by the cytosolic enzyme glycerol-3-phosphate dehydrogenase [NAD(+)] to synthesize sn-glycerol 3-phosphate. Second, the mitochondrial outer membrane enzyme glycerol-3-phosphate acyltransferase esterifies an acyl-group to the sn-1 position of sn-glycerol 3-phosphate to form 1-acyl-sn-glycerol 3-phosphate (lysophosphatidic acid or LPA). Third, the enzyme 1-acyl-sn-glycerol-3-phosphate acyltransferase converts LPA into phosphatidic acid (PA or 1,2-diacyl-sn-glycerol 3-phosphate) by esterifying an acyl-group to the sn-2 position of the glycerol backbone. PA is then transferred to the inner mitochondrial membrane to continue cardiolipin synthesis. Fourth, magnesium-dependent phosphatidate cytidylyltransferase catalyzes the conversion of PA into CDP-diacylglycerol. Fifth, CDP-diacylglycerol--glycerol-3-phosphate 3-phosphatidyltransferase synthesizes phosphatidylglycerophosphate (PGP). Sixth, phosphatidylglycerophosphatase and protein-tyrosine phosphatase dephosphorylates PGP to form phosphatidylglycerol (PG). Last, cardiolipin synthase catalyzes the synthesis of cardiolipin by transferring a phosphatidyl group from a second CDP-diacylglycerol to PG. It requires a divalent metal cation cofactor.

## Reactions
1. NADH + Dihydroxyacetone phosphate + Hydrogen Ion => NAD + Glycerol 3-phosphate; catalysed by Glycerol-3-phosphate dehydrogenase [NAD(+)], cytoplasmic (Gpd1)
2. Osbondoyl-CoA + Glycerol 3-phosphate => Coenzyme A + LPA(22:5(4Z,7Z,10Z,13Z,16Z)/0:0); catalysed by Glycerol-3-phosphate acyltransferase 1, mitochondrial (Gpam)
3. Arachidonyl-CoA + LPA(22:5(4Z,7Z,10Z,13Z,16Z)/0:0) => Coenzyme A + PA(22:5(4Z,7Z,10Z,13Z,16Z)/20:4(5Z,8Z,11Z,14Z)); catalysed by 1-acyl-sn-glycerol-3-phosphate acyltransferase epsilon (Agpat5)
4. Transport: PA(22:5(4Z,7Z,10Z,13Z,16Z)/20:4(5Z,8Z,11Z,14Z)) [Mitochondrial Outer Membrane] => PA(22:5(4Z,7Z,10Z,13Z,16Z)/20:4(5Z,8Z,11Z,14Z)) [Mitochondrial Inner Membrane]
5. Cytidine triphosphate + PA(22:5(4Z,7Z,10Z,13Z,16Z)/20:4(5Z,8Z,11Z,14Z)) => CDP-DG(22:5(4Z,7Z,10Z,13Z,16Z)/20:4(5Z,8Z,11Z,14Z)) + Pyrophosphate; catalysed by Phosphatidate cytidylyltransferase 2 (Cds2); EC 2.7.7.41
6. CDP-DG(22:5(4Z,7Z,10Z,13Z,16Z)/20:4(5Z,8Z,11Z,14Z)) + Glycerol 3-phosphate => Cytidine monophosphate + PGP(22:5(4Z,7Z,10Z,13Z,16Z)/20:4(5Z,8Z,11Z,14Z)); catalysed by CDP-diacylglycerol--glycerol-3-phosphate 3-phosphatidyltransferase, mitochondrial (Pgs1); EC 2.7.8.5
7. Water + PGP(22:5(4Z,7Z,10Z,13Z,16Z)/20:4(5Z,8Z,11Z,14Z)) => PG(22:5(4Z,7Z,10Z,13Z,16Z)/20:4(5Z,8Z,11Z,14Z)) + Phosphate; catalysed by Phosphatidylglycerophosphatase and protein-tyrosine phosphatase 1 (Ptpmt1)
8. CDP-DG(22:6(4Z,7Z,10Z,13Z,16Z,19Z)/20:4(5Z,8Z,11Z,14Z)) + PG(22:5(4Z,7Z,10Z,13Z,16Z)/20:4(5Z,8Z,11Z,14Z)) => CL(22:5(4Z,7Z,10Z,13Z,16Z)/20:4(5Z,8Z,11Z,14Z)/22:6(4Z,7Z,10Z,13Z,16Z,19Z)/20:4(5Z,8Z,11Z,14Z)) + Cytidine monophosphate; catalysed by Cardiolipin synthase (CMP-forming) (Crls1)

## Linked pathways
Glycolysis via Dihydroxyacetone phosphate

## Proteins
Glycerol-3-phosphate acyltransferase 1, mitochondrial (Gpam, Q61586); Phosphatidylglycerophosphatase and protein-tyrosine phosphatase 1 (Ptpmt1, Q66GT5); CDP-diacylglycerol--glycerol-3-phosphate 3-phosphatidyltransferase, mitochondrial (Pgs1, Q8BHF7); Phosphatidate cytidylyltransferase 2 (Cds2, Q99L43); 1-acyl-sn-glycerol-3-phosphate acyltransferase epsilon (Agpat5, Q9D1E8); Cardiolipin synthase (CMP-forming) (Crls1, Q80ZM8); Glycerol-3-phosphate dehydrogenase [NAD(+)], cytoplasmic (Gpd1, P13707)

## Metabolites
Arachidonyl-CoA; CDP-DG(22:5(4Z,7Z,10Z,13Z,16Z)/20:4(5Z,8Z,11Z,14Z)); CDP-DG(22:6(4Z,7Z,10Z,13Z,16Z,19Z)/20:4(5Z,8Z,11Z,14Z)); CL(22:5(4Z,7Z,10Z,13Z,16Z)/20:4(5Z,8Z,11Z,14Z)/22:6(4Z,7Z,10Z,13Z,16Z,19Z)/20:4(5Z,8Z,11Z,14Z)); Coenzyme A; Cytidine monophosphate; Cytidine triphosphate; Dihydroxyacetone phosphate; Glycerol 3-phosphate; Hydrogen Ion; LPA(22:5(4Z,7Z,10Z,13Z,16Z)/0:0); NAD; NADH; Osbondoyl-CoA; PA(22:5(4Z,7Z,10Z,13Z,16Z)/20:4(5Z,8Z,11Z,14Z)); PG(22:5(4Z,7Z,10Z,13Z,16Z)/20:4(5Z,8Z,11Z,14Z)); PGP(22:5(4Z,7Z,10Z,13Z,16Z)/20:4(5Z,8Z,11Z,14Z)); Phosphate; Pyrophosphate; Water